Lactobacillus acetotolerans strain UBA5347 (Tjmoutinho/Lactobacillus): Glycerophospholipid metabolism
Organism: Lactobacillus acetotolerans
12 reactions and 7 genes.
The model file names no subsystems; reactions are grouped by the subsystem or pathway that their identifiers have in BiGG, VMH, KEGG or MetaCyc, so a group may be only a fragment of its pathway.

1. sn-Glycero-3-phosphocholine glycerophosphohydrolase, EC 3.1.4.2, 3.1.4.46
   H2O + Glycerophosphocholine -> H+ + Glycerol-3-phosphate + Choline  (cytosol)
   Genes: 1600_._20_._peg_._1273 or 1600_._20_._peg_._128 or 1600_._20_._peg_._619

2. sn-Glycerol-3-phosphate:NADP+ 2-oxidoreductase, EC 1.1.1.94
   NADP + Glycerol-3-phosphate <-> NADPH + H+ + Glycerone-phosphate  (cytosol)
   Genes: 1600_._20_._peg_._517 or 1600_._20_._peg_._517

3. sn-Glycerol-3-phosphate:NAD+ 2-oxidoreductase, EC 1.1.1.8, 1.1.1.94
   NAD + Glycerol-3-phosphate <-> NADH + H+ + Glycerone-phosphate  (cytosol)
   Genes: 1600_._20_._peg_._517 or 1600_._20_._peg_._517

4. sn-Glycero-3-phosphoethanolamine glycerophosphohydrolase, EC 3.1.4.2, 3.1.4.46
   H2O + Glycerophosphoethanolamine <-> H+ + Glycerol-3-phosphate + Aminoethanol  (cytosol)
   Genes: 1600_._20_._peg_._1273 or 1600_._20_._peg_._128 or 1600_._20_._peg_._619

5. CTP:sn-glycerol-3-phosphate cytidylyltransferase, EC 2.7.7.39
   CTP + Glycerol-3-phosphate -> PPi + CDPglycerol  (cytosol)

6. ethanolamine ammonia-lyase (acetaldehyde-forming), EC 4.3.1.7
   Aminoethanol -> NH3 + Acetaldehyde  (cytosol)
   Genes: 1600_._20_._peg_._338

7. ATP:choline phosphotransferase, EC 2.7.1.32
   ATP + Choline <-> ADP + H+ + Phosphocholine  (cytosol)
   Genes: 1600_._20_._peg_._194

8. S-Adenosyl-L-methionine:phosphodimethylethanolamine N-methyltransferase, EC 2.1.1.103
   S-Adenosyl-homocysteine + H+ + Phosphocholine -> S-Adenosyl-L-methionine + Phosphodimethylethanolamine  (cytosol)

9. S-Adenosyl-L-methionine:methylethanolamine phosphate N-methyltransferase, EC 2.1.1.103
   S-Adenosyl-homocysteine + H+ + Phosphodimethylethanolamine -> S-Adenosyl-L-methionine + N-Methylethanolamine phosphate  (cytosol)

10. S-Adenosyl-L-methionine:ethanolamine-phosphate N-methyltransferase, EC 2.1.1.103
   S-Adenosyl-homocysteine + H+ + N-Methylethanolamine phosphate -> S-Adenosyl-L-methionine + Phosphoethanolamine  (cytosol)

11. CTP:ethanolamine-phosphate cytidylyltransferase, EC 2.7.7.14
   CTP + Phosphoethanolamine <-> PPi + CDPethanolamine  (cytosol)
   Genes: 1600_._20_._peg_._799

12. ATP:ethanolamine O-phosphotransferase, EC 2.7.1.82
   ADP + H+ + Phosphoethanolamine -> ATP + Aminoethanol  (cytosol)

Genes: 1600_._20_._peg_._338, 1600_._20_._peg_._517, 1600_._20_._peg_._1273, 1600_._20_._peg_._128, 1600_._20_._peg_._619, 1600_._20_._peg_._799, 1600_._20_._peg_._194